SRR9220210.asm1 (Gibbons-Lab/2021_microbiome_course_data): genome-scale metabolic model of an organism or community that the file does not name
File SRR9220210.asm1.xml.gz in the GitHub repository Gibbons-Lab/2021_microbiome_course_data.
Description: This model was built with CarveMe version 1.5.1

The model has 2362 reactions, 1413 metabolites and 744 genes. Metabolites by compartment: cytosol 923, extracellular space 269, periplasm 221.
The model file names no subsystems; reactions are grouped by the subsystem or pathway that their identifiers have in BiGG, VMH, KEGG or MetaCyc, so a group may be only a fragment of its pathway.

Subsystems (reactions, genes):
- Exchange and demand reactions: 267, 0
- Transport: 210, 201
- Transport, Inner Membrane: 198, 128
- Alternate Carbon Metabolism: 112, 96
- Cofactor and Prosthetic Group Biosynthesis: 103, 77
- Nucleotide Salvage Pathway: 96, 49
- Glycerophospholipid metabolism: 95, 17
- Transport, Outer Membrane Porin: 79, 2
- Transport, extracellular: 54, 55
- Inorganic Ion Transport and Metabolism: 53, 61
- Amino Acid Metabolism: 51, 21
- Nucleotide Metabolism: 50, 21
- Reactions with no subsystem: 44, 32
- Cell Envelope Biosynthesis: 40, 26
- Arginine and proline metabolism: 33, 21
- Purine and Pyrimidine Biosynthesis: 29, 33
- Murein Recycling: 28, 13
- Glycolysis / Gluconeogenesis: 26, 41
- Methionine Metabolism: 25, 19
- Tyrosine, Tryptophan, and Phenylalanine Metabolism: 24, 28
- Transport, Outer Membrane: 23, 0
- PHAs Metabolism: 23, 1
- Pyruvate metabolism: 22, 28
- Cofactor and Prosthetic Group Metabolism: 21, 23
- Valine, leucine, and isoleucine metabolism: 20, 9
- Carbohydrates and related molecules: 18, 13
- Oxidative Phosphorylation: 18, 24
- Cysteine Metabolism: 17, 15
- Amino acids and related molecules: 16, 9
- Butanoate metabolism: 15, 12
- Purine metabolism: 15, 10
- Threonine and Lysine Metabolism: 15, 19
- Membrane Lipid Metabolism: 14, 11
- Pentose phosphate pathway: 14, 18
- Carbohydrate Metabolism: 13, 13
- Murein Biosynthesis: 13, 6
- Fatty Acid Metabolism: 13, 4
- Lipid Metabolism: 12, 7
- Folate Metabolism: 12, 11
- ATP-driven transport: 12, 17
- Histidine metabolism: 12, 3
- Glycine and Serine Metabolism: 11, 14
- Nucleotides and nucleic acids: 10, 7
- Xenobiotic tolerance: 10, 3
- Valine, leucine and isoleucine degradation: 9, 8
- Citric Acid Cycle: 9, 9
- Alanine and Aspartate Metabolism: 9, 15
- Nitrogen metabolism: 9, 7
- Lysine metabolism: 8, 3
- Iron uptake and metabolism: 8, 4
- Pyrimidine metabolism: 8, 6
- Glutamate metabolism: 8, 14
- Metabolite Repair: 8, 1
- Alternate Carbon, Levulinate Metabolism: 7, 1
- Starch and sucrose metabolism: 7, 9
- Methylglyoxal Metabolism: 7, 12
- Secondary transporters: 7, 6
- Glycine, serine and threonine metabolism: 7, 9
- Fructose and mannose metabolism: 7, 11
- Sterol Biosynthesis: 7, 4
- Transport, ABC system: 6, 9
- Vitamins and Cofactor Biosynthesis: 6, 2
- Nucleotides: 6, 4
- Aromatic Compound degradation: 6, 2
- Alternate Carbon and Nitrogen source, Amines and Polyamines Metabolism: 6, 2
- Pyrimidine catabolism: 6, 2
- Galactose metabolism: 6, 5
- Folate biosynthesis: 6, 1
- Central Metabolism: 5, 3
- Aromatic Compounds Degradation, B Ketoadipate pathway: 5, 1
- Transport of unknown mechanism: 5, 1
- Energy Production and Conversion: 5, 6
- PEP-dependent transporter: 5, 16
- Cell Wall/Membrane/Envelope Metabolism: 5, 5
- Glyoxylate and dicarboxylate metabolism: 5, 9
- Fatty acid activation: 5, 2
- Selenoamino acid metabolism: 4, 3
- Redox Metabolism: 4, 5
- Phenylalanine, tyrosine and tryptophan biosynthesis: 4, 4
- Propanoate metabolism: 4, 2
- Transport, solvent extrusion: 4, 2
- Membrane bioenergetics: 4, 6
- Fatty acid synthesis: 4, 8
- Mannan Metabolism: 4, 1
- Xylan Metabolism: 4, 1
- Glyoxylate Metabolism: 4, 4
- Anaplerotic Reactions: 4, 3
- Vitamin B6 metabolism: 4, 1
- Riboflavin metabolism: 3, 4
- Purine metabolism (De novo): 3, 4
- Glycerolipid metabolism: 3, 6
- Other Amino Acid Metabolism: 3, 3
- Nicotinate and nicotinamide metabolism: 3, 3
- Cell Envelope Biosynthesis, Cellulose Metabolism: 3, 1
- Lysine biosynthesis: 3, 4
- One carbon pool by folate: 3, 2
- Polyprenyl Metabolism: 3, 2
- Lipids: 3, 7
- Terpenoid backbone biosynthesis: 3, 2
- Inositol phosphate metabolism: 3, 2
- NAD Metabolism: 3, 3
- Thiamine metabolism: 3, 2
- Ubiquinone and other terpenoid-quinone biosynthesis: 2, 1
- Benzoate degradation: 2, 3
- Stickland Reaction: 2, 3
- Tryptophan metabolism: 2, 5
- ROS Detoxification: 2, 2
- Alternate Carbon, Ascorbate and Aldarate Metabolism: 2, 1
- Phosphate and sulfur: 2, 0
- Cholesterol metabolism: 2, 4
- Putative Transporters: 2, 1
- Glucan Metabolism: 2, 1
- Glutathione metabolism: 2, 1
- Biomass and maintenance functions: 2, 3
- TCA cycle: 2, 7
- Gluconeogenesis: 2, 2
- Aromatic Compounds Degradation, Phenylacetyl CoA Catabolom: 2, 1
- Aminosugar metabolism: 2, 4
- 1 2 Propanediol Catabolism: 1, 0
- Urea cycle and metabolism of amino groups: 1, 0
- PHB byosynthesis: 1, 1
- Aminosugars metabolism: 1, 1
- Amino acid metabolism: Valine, Leucine and Isoleucine biosynthesis: 1, 2
- Alternate Carbon, Butanediol Metabolism: 1, 2
- Pyruvate Met: 1, 1
- Vitamins & Cofactor Biosynthesis: 1, 0
- Coenzymes and prosthetic groups: 1, 1
- IMP Biosynthesis: 1, 2
- Lysine degradation: 1, 0
- Cofactor and Prosthetic Group Biosynthesis, Pantothenate and CoA Biosynthesis: 1, 1
- Sulfur metabolism: 1, 1
- Pentose and glucuronate interconversions: 1, 2
- ARG transport: 1, 1
- Alternate Carbon and Nitrogen source, Ectoine Metabolism: 1, 1
- Alternate Carbon and Nitrogen source, D Amino acids Metabolism: 1, 0
- Pyrimidine Biosynthesis: 1, 1
- Methionine Salvage: 1, 0
- Fatty Acid Degradation: 1, 2
- Vitamin B12 and protoheme metabolism: 1, 0
- Teichoic acid biosynthesis: 1, 1
- Sulfite metabolism: 1, 0
- ICIT transport: 1, 1
- Fatty acid elongation: 1, 8
- L-alpha-aminoadipic acid (L-AAA) biosynthesis: 1, 0
- Laminarine Metabolism: 1, 1
- Membrane Metabolism: 1, 1
- Cofactor and Prosthetic Group Biosynthesis, Terpenoid backbone biosynthesis: 1, 1
- Alanine, aspartate and glutamate metabolism: 1, 0
- Other: 1, 0
- ORN transport: 1, 1
- Phenylalanine metabolism: 1, 0
- Aromatic Compounds Degradation, Homogentisate pathway: 1, 0
- Pantothenate and CoA biosynthesis: 1, 0
- CoA Biosynthesis: 1, 1
- Translation: 1, 2
- Raffinose Metabolism: 1, 1
- Oxidoreduction of electron transfer metabolites: 1, 2
- Amino sugar and nucleotide sugar metabolism: 1, 1
- Channel-type facilitator: 1, 4

Biomass reaction Biomass reaction: 0.000223 10-Formyltetrahydrofolate + 0.513689 L-Alanine + 0.000223 S-Adenosyl-L-methionine + 0.295792 L-Arginine + 0.241055 L-Asparagine + 0.241055 L-Aspartate + 54.1248 ATP + 0.005205 Calcium + 0.005205 Chloride + 0.000576 Coenzyme A + 0.0001 Co2+ + 0.133508 CTP + 0.000709 Copper + 0.09158 L-Cysteine + 0.026166 DATP + 0.027017 DCTP + 0.027017 DGTP + 0.026166 DTTP + 0.000223 Flavin adenine dinucleotide oxidized + 0.006715 Fe2+ + 0.007808 Iron (Fe3+) + 0.26316 L-Glutamine + 0.26316 L-Glutamate + 0.612638 Glycine + 0.215096 GTP + 48.6015 H2O + 0.094738 L-Histidine + 0.290529 L-Isoleucine + 0.195193 Potassium + 0.450531 L-Leucine + 0.343161 L-Lysine + 0.153686 L-Methionine + 0.008675 Magnesium + 0.000223 5,10-Methylenetetrahydrofolate + 0.000691 Manganese + 0.0001 Menaquinol 8 + 0.001831 Nicotinamide adenine dinucleotide + 0.000447 Nicotinamide adenine dinucleotide phosphate + 0.185265 L-Phenylalanine + 0.221055 L-Proline + 0.000223 Pyridoxal 5'-phosphate + 0.000223 Riboflavin C17H20N4O6 + 0.215792 L-Serine + 0.004338 Sulfate + 0.000223 5,6,7,8-Tetrahydrofolate + 0.000223 Thiamine diphosphate + 0.253687 L-Threonine + 0.056843 L-Tryptophan + 0.137896 L-Tyrosine + 0.1 Undecaprenyl-diphospho-N-acetylmuramoyl-(N-acetylglucosamine)-L-ala-D-glu-meso-2,6-diaminopimeloyl-D-ala-D-ala + 0.144104 UTP + 0.423162 L-Valine + 0.000341 Zinc => 53.95 ADP + 53.95 H+ + 53.9457 Phosphate + 0.773903 Diphosphate